One subsystem of EMBL GEMs Noviherbaspirillum massiliense JC206, a genome-scale metabolic model of Noviherbaspirillum massiliense JC206: 24 reactions and 2 genes.
The model file names no subsystems; reactions are grouped by the subsystem or pathway that their identifiers have in BiGG, VMH, KEGG or MetaCyc, so a group may be only a fragment of its pathway.

1. 3 Hydroxyacyl ACPCoA Transacylase
   (R)-3-Hydroxydecanoyl-[acyl-carrier protein] + CoA <=> Acyl carrier protein + (R)-Hydroxydecanoyl-CoA  (cytosol)

2. 3 Hydroxyacyl ACPCoA Transacylase
   (R)-3-Hydroxydodecanoyl-[acyl-carrier protein] + CoA <=> Acyl carrier protein + (R)-3-Hydroxydodecanoyl-CoA  (cytosol)

3. 3 Hydroxyacyl ACPCoA Transacylase
   (R)-3-Hydroxytetradecanoyl-[acyl-carrier protein] + CoA <=> Acyl carrier protein + (R)-3-hydroxytetradecanoyl-coa  (cytosol)

4. 3 Hydroxyacyl ACPCoA Transacylase
   (R)-3-Hydroxyhexanoyl-[acyl-carrier protein] + CoA <=> Acyl carrier protein + (R)-Hydroxyhexanoyl-CoA  (cytosol)

5. 3 Hydroxyacyl ACPCoA Transacylase
   (R)-3-Hydroxyoctanoyl-[acyl-carrier protein] + CoA <=> Acyl carrier protein + (R)-Hydroxyoctanoyl-CoA  (cytosol)

6. PHAPC80
   (R)-Hydroxyoctanoyl-CoA + Medium-chain length Polyhydroxyalkanoate growing. => CoA + C8:0-Medium-chain length Polyhydroxyalkanoate.  (cytosol)
   Genes: WP_019141111.1

7. DPHAPC80
   CoA + C8:0-Medium-chain length Polyhydroxyalkanoate. => (R)-Hydroxyoctanoyl-CoA + Medium-chain length Polyhydroxyalkanoate growing.  (cytosol)

8. 3R  3 Hydroxyacyl CoANADP oxidoreductase, EC 1.1.1.36
   3-Oxooctanoyl-CoA + H+ + NADPH <=> NADP+ + (R)-Hydroxyoctanoyl-CoA  (cytosol)
   Genes: WP_081583582.1

9. PHAPC100
   (R)-Hydroxydecanoyl-CoA + Medium-chain length Polyhydroxyalkanoate growing. => CoA + C10:0-Medium-chain length Polyhydroxyalkanoate.  (cytosol)
   Genes: WP_019141111.1

10. DPHAPC100
   CoA + C10:0-Medium-chain length Polyhydroxyalkanoate. => (R)-Hydroxydecanoyl-CoA + Medium-chain length Polyhydroxyalkanoate growing.  (cytosol)

11. 3R  3 Hydroxyacyl CoANADP oxidoreductase, EC 1.1.1.36
   3-Oxodecanoyl-CoA + H+ + NADPH <=> NADP+ + (R)-Hydroxydecanoyl-CoA  (cytosol)
   Genes: WP_081583582.1

12. PHAPC120
   (R)-3-Hydroxydodecanoyl-CoA + Medium-chain length Polyhydroxyalkanoate growing. => CoA + C12:0-Medium-chain length Polyhydroxyalkanoate.  (cytosol)
   Genes: WP_019141111.1

13. DPHAPC120
   CoA + C12:0-Medium-chain length Polyhydroxyalkanoate. => (R)-3-Hydroxydodecanoyl-CoA + Medium-chain length Polyhydroxyalkanoate growing.  (cytosol)

14. R  Hydroxyacyl CoANADP oxidoreductase
   3-Oxododecanoyl-CoA + H+ + NADPH <=> NADP+ + (R)-3-Hydroxydodecanoyl-CoA  (cytosol)
   Genes: WP_081583582.1

15. PHAPC121
   (R)-Hydroxydodecanoyl-5-en-CoA + Medium-chain length Polyhydroxyalkanoate growing. => CoA + C12:1-Medium-chain length Polyhydroxyalkanoate.  (cytosol)
   Genes: WP_019141111.1

16. DPHAPC121
   CoA + C12:1-Medium-chain length Polyhydroxyalkanoate. => (R)-Hydroxydodecanoyl-5-en-CoA + Medium-chain length Polyhydroxyalkanoate growing.  (cytosol)

17. PHAPC140
   (R)-3-hydroxytetradecanoyl-coa + Medium-chain length Polyhydroxyalkanoate growing. => CoA + C14:0-Medium-chain length Polyhydroxyalkanoate.  (cytosol)
   Genes: WP_019141111.1

18. DPHAPC140
   CoA + C14:0-Medium-chain length Polyhydroxyalkanoate. => (R)-3-hydroxytetradecanoyl-coa + Medium-chain length Polyhydroxyalkanoate growing.  (cytosol)

19. 3R  3 Hydroxyacyl CoANADP oxidoreductase, EC 1.1.1.36
   3-Oxotetradecanoyl-CoA + H+ + NADPH <=> NADP+ + (R)-3-hydroxytetradecanoyl-coa  (cytosol)
   Genes: WP_081583582.1

20. PHAPC141
   (R)-3-hydroxy-cis-myristol-7-eoyl-CoA + Medium-chain length Polyhydroxyalkanoate growing. => CoA + C14:1-Medium-chain length Polyhydroxyalkanoate.  (cytosol)
   Genes: WP_019141111.1

21. DPHAPC141
   CoA + C14:1-Medium-chain length Polyhydroxyalkanoate. => (R)-3-hydroxy-cis-myristol-7-eoyl-CoA + Medium-chain length Polyhydroxyalkanoate growing.  (cytosol)

22. PHAPC60
   (R)-Hydroxyhexanoyl-CoA + Medium-chain length Polyhydroxyalkanoate growing. => CoA + C6:0-Medium-chain length Polyhydroxyalkanoate  (cytosol)
   Genes: WP_019141111.1

23. DPHAPC60
   CoA + C6:0-Medium-chain length Polyhydroxyalkanoate => (R)-Hydroxyhexanoyl-CoA + Medium-chain length Polyhydroxyalkanoate growing.  (cytosol)

24. 3R  3 Hydroxyacyl CoANADP oxidoreductase, EC 1.1.1.36
   3-Oxohexanoyl-CoA + H+ + NADPH <=> NADP+ + (R)-Hydroxyhexanoyl-CoA  (cytosol)
   Genes: WP_081583582.1

Genes: WP_019141111.1, WP_081583582.1

Subsystem: PHAs Metabolism